One subsystem of SRR9275430.asm1 (Gibbons-Lab/2021_microbiome_course_data), a genome-scale metabolic model of an organism or community that the file does not name: 7 reactions and 4 genes.
The model file names no subsystems; reactions are grouped by the subsystem or pathway that their identifiers have in BiGG, VMH, KEGG or MetaCyc, so a group may be only a fragment of its pathway.

1. CELBt2
   Cellobiose [extracellular space] + H+ [extracellular space] -> Cellobiose [cytosol] + H+ [cytosol]
   Genes: k141_51_40

2. GALt2_3
   Beta D-Galactose [extracellular space] + H+ [extracellular space] -> Beta D-Galactose [cytosol] + H+ [cytosol]
   Genes: k141_51_40

3. GLCAt2
   Alpha D-glucose [extracellular space] + H+ [extracellular space] -> Alpha D-glucose [cytosol] + H+ [cytosol]
   Genes: k141_51_40

4. MALt3r
   H+ [extracellular space] + L-Malate [cytosol] -> H+ [cytosol] + L-Malate [extracellular space]
   Genes: k141_62_85

5. NAt6
   H+ [extracellular space] + Sodium [extracellular space] -> H+ [cytosol] + Sodium [cytosol]
   Genes: k141_5_8

6. D sorbitol transport in via proton symport
   H+ [extracellular space] + D-Sorbitol [extracellular space] -> H+ [cytosol] + D-Sorbitol [cytosol]
   Genes: k141_51_40

7. XANt3
   Uracil [extracellular space] + Xanthine [extracellular space] -> Uracil [cytosol] + Xanthine [cytosol]
   Genes: k141_66_7

Genes: k141_51_40, k141_62_85, k141_5_8, k141_66_7

Subsystem: Secondary transporters